Methylglyoxal Metabolism in Christensenella minuta DSM 22607
Subsystem of EMBL GEMs Christensenella minuta DSM 22607, a genome-scale metabolic model of Christensenella minuta DSM 22607. It holds 6 reactions and 6 genes.
The model file names no subsystems; reactions are grouped by the subsystem or pathway that their identifiers have in BiGG, VMH, KEGG or MetaCyc, so a group may be only a fragment of its pathway.

1. Methylglyoxal synthase (MGSA), EC 4.2.3.3
   Dihydroxyacetone phosphate → Methylglyoxal + Phosphate  (cytosol)
   Genes: none (spontaneous)

2. Aldose reductase (methylglyoxal) (ALR2), EC 1.1.1.-
   H+ + Methylglyoxal + Nicotinamide adenine dinucleotide phosphate - reduced → Acetol + Nicotinamide adenine dinucleotide phosphate  (cytosol)
   Genes: B1H56_RS13575 or B1H56_RS13055

3. D-Lactaldehyde:NAD+ 1-oxidoreductase (LALDO2x), EC 1.1.1.79
   H+ + Methylglyoxal + Nicotinamide adenine dinucleotide - reduced → D-Lactaldehyde + Nicotinamide adenine dinucleotide  (cytosol)
   Genes: WP_066739739.1

4. Lacaldehyde reductase (R-propane-1,2-diol forming) (LCARR), EC 1.1.1.77
   H+ + D-Lactaldehyde + Nicotinamide adenine dinucleotide - reduced ⇌ (R)-Propane-1,2-diol + Nicotinamide adenine dinucleotide  (cytosol)
   Genes: fucO

5. Lactoylglutathione lyase (LGTHL), EC 4.4.1.5
   Reduced glutathione + Methylglyoxal → (R)-S-Lactoylglutathione  (cytosol)
   Genes: B1H56_RS03085

6. Hydroxyacylglutathione hydrolase (GLYOX), EC 3.1.2.6
   H2O + (R)-S-Lactoylglutathione → Reduced glutathione + H+ + D-Lactate  (cytosol)
   Genes: B1H56_RS04045

Genes: B1H56_RS13575, B1H56_RS13055, B1H56_RS04045, WP_066739739.1, fucO, B1H56_RS03085